Purine metabolism in endosymbiont of unidentified scaly snail isolate Monju
Subsystem of KBase model GCF_000801295.1, a genome-scale metabolic model of endosymbiont of unidentified scaly snail isolate Monju. It holds 33 reactions and 26 genes.
The model file names no subsystems; reactions are grouped by the subsystem or pathway that their identifiers have in BiGG, VMH, KEGG or MetaCyc, so a group may be only a fragment of its pathway.

reaction | equation | compartment | EC | gene rule | PMID
ATP:adenylylsulfate 3'-phosphotransferase | ATP + APS <=> ADP + 3-phosphoadenylylsulfate + H+ | cytosol | 2.7.1.25 | EBS_RS02960 | -
guanosine-3',5'-bis(diphosphate) 3'-diphosphohydrolase | H2O + Guanosine 3',5'-bis(diphosphate) => PPi + GDP | cytosol | 3.1.7.2 | EBS_RS10740 | -
ATP:AMP phosphotransferase | ATP + AMP + H+ <=> 2 ADP | cytosol | 2.7.4.3 | EBS_RS07325 and EBS_RS12605 and EBS_RS07320 | -
1-(5-Phospho-D-ribosyl)-5-amino-4-imidazolecarboxylate carboxy-lyase | H+ + 5'-Phosphoribosyl-4-carboxy-5-aminoimidazole => CO2 + AIR | cytosol | 4.1.1.21 | (EBS_RS03560 and EBS_RS03565) or EBS_RS03565 or EBS_RS03560 | -
2-(Formamido)-N1-(5-phosphoribosyl)acetamidine cyclo-ligase (ADP-forming) | ATP + 5'-Phosphoribosylformylglycinamidine <=> ADP + Phosphate + H+ + AIR | cytosol | 6.3.3.1 | EBS_RS03830 | -
2'-Deoxyguanosine 5'-triphosphate:oxydized-thioredoxin 2'-oxidoreductase | GTP + trdrd => H2O + dGTP + trdox | cytosol | 1.17.4.2 | EBS_RS01925 | -
ATP:dGDP phosphotransferase | ATP + dGDP <=> ADP + dGTP | cytosol | 2.7.4.6 | EBS_RS05040 | -
rxn04457 | 5-Hydroxy-2-oxo-4-ureido-2,5-dihydro-1H-imidazole-5-carboxylate => CO2 + (R)-Allantoin | cytosol | - | - | -
5-phosphoribosylamine:diphosphate phospho-alpha-D-ribosyltransferase (glutamate-amidating) | H2O + L-Glutamine + PRPP => PPi + L-Glutamate + H+ + 5-Phosphoribosylamine | cytosol | 2.4.2.14 | EBS_RS06335 | -
5-Phospho-D-ribosylamine:glycine ligase (ADP-forming) | ATP + Glycine + 5-Phosphoribosylamine => ADP + Phosphate + H+ + GAR | cytosol | 6.3.4.13 | EBS_RS10340 | -
10-Formyltetrahydrofolate:5'-phosphoribosylglycinamide formyltransferase | 10-Formyltetrahydrofolate + GAR <=> H+ + Tetrahydrofolate + N-Formyl-GAR | cytosol | 2.1.2.2 | EBS_RS03825 | -
10-Formyltetrahydrofolate:5'-phosphoribosyl-5-amino-4-imidazolecarboxamide formyltransferase | 10-Formyltetrahydrofolate + AICAR <=> Tetrahydrofolate + FAICAR | cytosol | 2.1.2.3 | EBS_RS10265 | -
IMP 1,2-hydrolase (decyclizing) | H2O + IMP <=> FAICAR | cytosol | 2.1.2.3, 3.5.4.10 | EBS_RS10265 | -
5'-Phosphoribosylformylglycinamide:L-glutamine amido-ligase (ADP-forming) | H2O + ATP + L-Glutamine + N-Formyl-GAR => ADP + Phosphate + L-Glutamate + H+ + 5'-Phosphoribosylformylglycinamidine | cytosol | 6.3.5.3 | EBS_RS09500 | -
ATP:GDP phosphotransferase | ATP + GDP <=> ADP + GTP | cytosol | 2.7.4.6 | EBS_RS05040 | -
IMP:L-aspartate ligase (GDP-forming) | GTP + L-Aspartate + IMP => Phosphate + GDP + 2 H+ + Adenylosuccinate | cytosol | 6.3.4.4 | EBS_RS04445 | -
N6-(1,2-dicarboxyethyl)AMP AMP-lyase (fumarate-forming) | Adenylosuccinate <=> AMP + Fumarate | cytosol | 4.3.2.2 | EBS_RS05665 | -
1-(5'-Phosphoribosyl)-5-amino-4-(N-succinocarboxamide)-imidazole AMP-lyase | SAICAR <=> H+ + Fumarate + AICAR | cytosol | 4.3.2.2 | EBS_RS05665 | -
P1,P4-bis(5'-adenosyl)-tetraphosphate nucleotidebisphosphohydrolase | H2O + AppppA => 2 ADP | cytosol | 3.6.1.41 | EBS_RS01850 | -
ATP:(d)GMP phosphotransferase | ATP + H+ + dGMP <=> ADP + dGDP | cytosol | 2.7.4.12, 2.7.4.8 | EBS_RS10750 | -
1-(5-Phosphoribosyl)-5-amino-4-carboxyimidazole:L-aspartate ligase (ADP-forming) | ATP + L-Aspartate + 5'-Phosphoribosyl-4-carboxy-5-aminoimidazole => ADP + Phosphate + H+ + SAICAR | cytosol | 6.3.2.6 | EBS_RS09790 | -
ATP:IDP phosphotransferase | ATP + IDP <=> ADP + ITP | cytosol | 2.7.4.6 | EBS_RS05040 | -
ADPribose ribophosphohydrolase | H2O + ADPribose => AMP + 2 H+ + ribose-5-phosphate | cytosol | 3.6.1.-, 3.6.1.13, 3.6.1.21 | EBS_RS05640 | -
2'-Deoxyadenosine 5'-diphosphate:oxidized-thioredoxin 2'-oxidoreductase | ADP + trdrd => H2O + dADP + trdox | cytosol | 1.17.4.1 | EBS_RS03240 or EBS_RS03245 | -
ATP:dAMP phosphotransferase | ATP + H+ + dAMP <=> ADP + dADP | cytosol | 2.7.4.11, 2.7.4.3 | EBS_RS07325 and EBS_RS07320 and EBS_RS12605 | -
ATP:dADP phosphotransferase | ATP + dADP <=> ADP + dATP | cytosol | 2.7.4.6 | EBS_RS05040 | -
ATP:GTP 3'-diphosphotransferase | ATP + GTP <=> AMP + 2 H+ + Guanosine 5'-triphosphate,3'-diphosphate | cytosol | 2.7.6.5 | EBS_RS10740 | -
ATP diphosphate-lyase (cyclizing; 3',5'-cyclic-AMP-forming) | ATP => PPi + H+ + cAMP | cytosol | 4.6.1.1 | EBS_RS00480 or EBS_RS00480 | -
IMP:NAD+ oxidoreductase | H2O + NAD + IMP <=> NADH + H+ + XMP | cytosol | 1.1.1.205 | EBS_RS07315 | -
Xanthosine-5'-phosphate:L-glutamine amido-ligase (AMP-forming) | H2O + ATP + L-Glutamine + XMP => PPi + AMP + L-Glutamate + 3 H+ + GMP | cytosol | 6.3.5.2 | EBS_RS07310 | -
ATP:GMP phosphotransferase | ATP + H+ + GMP <=> ADP + GDP | cytosol | 2.7.4.8 | EBS_RS10750 | -
2'-Deoxyguanosine 5'-diphosphate:oxidized-thioredoxin 2'-oxidoreductase | GDP + trdrd => H2O + dGDP + trdox | cytosol | 1.17.4.1 | EBS_RS03240 or EBS_RS03245 | -
2'-Deoxyadenosine 5'-triphosphate:oxydized-thioredoxin 2'-oxidoreductase | ATP + trdrd => H2O + dATP + trdox | cytosol | 1.17.4.2 | EBS_RS01925 | -

Genes: EBS_RS05665, EBS_RS02960, EBS_RS10740, EBS_RS07325, EBS_RS12605, EBS_RS07320, EBS_RS03560, EBS_RS03565, EBS_RS07310, EBS_RS01925, EBS_RS06335, EBS_RS05040, EBS_RS04445, EBS_RS01850, EBS_RS10750, EBS_RS09790, EBS_RS10265, EBS_RS05640, EBS_RS10340, EBS_RS03240, EBS_RS03245, EBS_RS00480, EBS_RS03830, EBS_RS07315, EBS_RS09500, EBS_RS03825